A KEGG organism pathway
Organism: Shigella flexneri 2457T (serotype 2a) (Prokaryotes > Bacteria > Enterobacteria > Shigella)
Genes are placed on KEGG's reference pathway by orthology. The organism may not use every step.

## Reactions
L-Arginine <=> D-Arginine (R00567, EC 5.1.1.10). Catalysed by amino-acid racemase: ygeA (S3048).
L-Alanine <=> D-Alanine (R00401, EC 5.1.1.1). Catalysed by alanine racemase: dadX (S1267), alr (S3578).
D-Alanine => D-Alanyl-D-alanine. ATP + 2 D-Alanine <=> ADP + Orthophosphate + D-Alanyl-D-alanine (R01150, EC 6.3.2.4). Catalysed by D-alanine-D-alanine ligase: ddlB (S0091), ddlA (S0254).
L-Glutamine <=> D-Glutamine (R00579, EC 5.1.1.10). Catalysed by amino-acid racemase: ygeA.
D-Glutamine => D-Glutamate. D-Glutamine + H2O <=> D-Glutamate + Ammonia (R01579, EC 3.5.1.2). Catalysed by glutaminase: ybaS (S0437), yneH (S1696).
D-Glutamate => UDP-N-acetylmuramoyl-L-alanyl-D-glutamate. ATP + UDP-N-acetylmuramoyl-L-alanine + D-Glutamate <=> ADP + Orthophosphate + UDP-N-acetylmuramoyl-L-alanyl-D-glutamate (R02783, EC 6.3.2.9). Catalysed by UDP-N-acetylmuramoylalanine--D-glutamate ligase: murD (S0087).
N-Acetyl-D-glutamate <=> N-Acetyl-L-glutamate (R13097, EC 5.1.1.25). Catalysed by L-Ala-D/L-Glu epimerase / N-acetyl-D-glutamate racemase: ycjG (S1414).
L-Glutamate <=> D-Glutamate (R00260, EC 5.1.1.3). Catalysed by glutamate racemase: murI (S3695).
L-Serine <=> D-Serine (R00589, EC 5.1.1.10). Catalysed by amino-acid racemase: ygeA.
D-Serine <=> Pyruvate. D-Serine <=> Pyruvate + Ammonia (R00221, EC 4.3.1.18). Catalysed by D-serine dehydratase: dsdA (S2570).
L-Ornithine <=> D-Ornithine (R00672, EC 5.1.1.10). Catalysed by amino-acid racemase: ygeA.
D-Phenylalanine => Phenylpyruvate. D-Phenylalanine + H2O + Quinone <=> Phenylpyruvate + Ammonia + Hydroquinone (R01374, EC 1.4.5.1). Catalysed by D-amino-acid dehydrogenase: dadA (S1266).
L-Cysteine <=> D-Cysteine (R00903, EC 5.1.1.10). Catalysed by amino-acid racemase: ygeA.
D-Cysteine => Pyruvate. D-Cysteine + H2O <=> Hydrogen sulfide + Ammonia + Pyruvate (R01874, EC 4.4.1.15). Catalysed by D-cysteine desulfhydrase: yedO (S2058).
LL-2,6-Diaminoheptanedioate <=> meso-2,6-Diaminoheptanedioate (R02735, EC 5.1.1.7). Catalysed by diaminopimelate epimerase: dapF (S3869).
meso-2,6-Diaminoheptanedioate => L-Lysine. meso-2,6-Diaminoheptanedioate <=> L-Lysine + CO2 (R00451, EC 4.1.1.20). Catalysed by diaminopimelate decarboxylase: lysA (S3046).
L-Lysine <=> D-Lysine (R00460, EC 5.1.1.10). Catalysed by amino-acid racemase: ygeA.

The pathway described above: D-Amino acid metabolism - Shigella flexneri 2457T (serotype 2a)
KEGG pathway sfx00470
Class: Metabolism > Metabolism of other amino acids
